Pentose phosphate pathway in an organism or community that the file does not name
Subsystem of Model Exported from COBRA Toolbox (emilpaulitz/PCM), a genome-scale metabolic model of an organism or community that the file does not name. It holds 10 reactions and 4 genes.

1. 6-Phosphogluconolactonase, EC 3.1.1.31
   H2O, water + Glucono-delta-lactone-6-phosphate + 0.00244459 prot_G01352 → H+, proton + 6-Phospho-D-gluconate  (chloroplast)
   Genes: ATws_4_5G31070
   Rhea 12556, 12557; KEGG R02035; MetaNetX MNXR188641

2. ATP:D-fructose-6-phosphate 1-phosphotransferase, EC 2.7.1.11
   Adenosine 5-triphosphate + H+, proton + D-Fructose 6-phosphate + 0.226403 prot_G00533 → Adenosine 5-diphosphate + Fructose 1,6-bisphosphate  (chloroplast)
   Genes: ATws_4_2G22130
   Rhea 16109, 16110; KEGG R00756; MetaNetX MNXR145952

3. ATP:D-fructose-6-phosphate 1-phosphotransferase, EC 2.7.1.11
   Adenosine 5-triphosphate + H+, proton + D-Fructose 6-phosphate + 0.226838 prot_G01275 → Adenosine 5-diphosphate + Fructose 1,6-bisphosphate  (chloroplast)
   Genes: ATws_4_5G60030
   Rhea 16109, 16110; KEGG R00756; MetaNetX MNXR145952

4. D-Ribose 1,5-phosphomutase (reversible), EC 5.4.2.2
   2 H+, proton + D-Ribose 5-phosphate + 0.0474518 prot_Q9SCY0 → alpha-D-Ribose 1-phosphate  (chloroplast)
   Genes: At5g51820
   Rhea 18793, 18794; KEGG R01057; MetaNetX MNXR189820

5. D-Ribose 1,5-phosphomutase, EC 5.4.2.2
   alpha-D-Ribose 1-phosphate + 0.0474518 prot_Q9SCY0 → 2 H+, proton + D-Ribose 5-phosphate  (chloroplast)
   Genes: At5g51820
   Rhea 18793, 18794; KEGG R01057; MetaNetX MNXR189820

6. D-glyceraldehyde 3-phosphate:NADP+ oxidoreductase, EC 1.2.1.9, 1.2.1.90
   H2O, water + NADP+ + Glyceraldehyde 3-phosphate + 0.447296 prot_standard → NADPH + 2 H+, proton + 3-Phosphoglycerate  (chloroplast)
   Rhea 14669, 14670; KEGG R01058; MetaNetX MNXR147145
   Note: Imported from aragem model, gpr from Uniprot

7. beta-D-glucose:NAD+ 1-oxoreductase, EC 1.1.1.47
   beta-D-Glucose + NAD+ + 0.447296 prot_standard → NADH + H+, proton + D-Glucono-1,5-lactone  (chloroplast)
   KEGG R01520; MetaNetX MNXR107038
   Note: Evidence and GPR from Uniprot or BRENDA

8. D-glucono-1,5-lactone lactonohydrolase, EC 3.1.1.17
   H2O, water + D-Glucono-1,5-lactone + 0.447296 prot_standard → D-Gluconic acid  (chloroplast)
   Rhea 10440, 10441; KEGG R01519; MetaNetX MNXR147357
   Note: Evidence and GPR from Uniprot or BRENDA

9. ATP:D-gluconate 6-phosphotransferase, EC 2.7.1.12
   Adenosine 5-triphosphate + D-Gluconic acid + 0.447296 prot_standard → Adenosine 5-diphosphate + 2 H+, proton + 6-Phospho-D-gluconate  (chloroplast)
   Rhea 19433, 19434; KEGG R01737; MetaNetX MNXR100390
   Note: Evidence and GPR from Uniprot or BRENDA

10. beta-D-glucose:NADP+ 1-oxoreductase, EC 1.1.1.47
   NADP+ + beta-D-Glucose + 0.447296 prot_standard → NADPH + H+, proton + D-Glucono-1,5-lactone  (chloroplast)
   KEGG R01521; MetaNetX MNXR107039
   Note: Evidence and GPR from Uniprot or BRENDA